iEKO11_1354 (pascalaldo/bigg_models_data): Histidine metabolism
Organism: an organism or community that the file does not name
10 reactions and 9 genes.
The model file names no subsystems; reactions are grouped by the subsystem or pathway that their identifiers have in BiGG, VMH, KEGG or MetaCyc, so a group may be only a fragment of its pathway.

- ATP + alpha-D-Ribose 5-phosphate <-> AMP + H+ + 5-Phospho-alpha-D-ribose 1-diphosphate in the cytosol. phosphoribosylpyrophosphate synthetase (EC 2.7.6.1), encoded by EKO11_2647.
- ATP + 5-Phospho-alpha-D-ribose 1-diphosphate -> Diphosphate + 1-(5-Phosphoribosyl)-ATP in the cytosol. ATP phosphoribosyltransferase (EC 2.4.2.17), encoded by EKO11_1775.
- H2O + 1-(5-Phosphoribosyl)-ATP -> H+ + Diphosphate + 1-(5-Phosphoribosyl)-AMP in the cytosol. phosphoribosyl-ATP pyrophosphatase (EC 3.6.1.31), encoded by EKO11_1768.
- H2O + 1-(5-Phosphoribosyl)-AMP -> 1-(5-Phosphoribosyl)-5-[(5-phosphoribosylamino)methylideneamino]imidazole-4-carboxamide in the cytosol. phosphoribosyl-AMP cyclohydrolase (EC 3.5.4.19), encoded by EKO11_1768.
- 1-(5-Phosphoribosyl)-5-[(5-phosphoribosylamino)methylideneamino]imidazole-4-carboxamide <-> 5-[(5-phospho-1-deoxyribulos-1-ylamino)methylideneamino]-1-(5-phosphoribosyl)imidazole-4-carboxamide in the cytosol. 1-(5-phosphoribosyl)-5-[(5-phosphoribosylamino)methylideneamino)imidazole-4-carboxamide isomerase (EC 5.3.1.16), encoded by EKO11_1770.
- L-Glutamine + 5-[(5-phospho-1-deoxyribulos-1-ylamino)methylideneamino]-1-(5-phosphoribosyl)imidazole-4-carboxamide -> 5-Amino-1-(5-Phospho-D-ribosyl)imidazole-4-carboxamide + D-erythro-1-(Imidazol-4-yl)glycerol 3-phosphate + L-Glutamate + H+ in the cytosol. Imidazole-glycerol-3-phosphate synthase (EC 2.4.2.-, 4.1.3.-, 4.3.2.), encoded by EKO11_1771 and EKO11_1769.
- D-erythro-1-(Imidazol-4-yl)glycerol 3-phosphate -> H2O + 3-(Imidazol-4-yl)-2-oxopropyl phosphate in the cytosol. imidazoleglycerol-phosphate dehydratase (EC 4.2.1.19), encoded by EKO11_1772.
- L-Glutamate + 3-(Imidazol-4-yl)-2-oxopropyl phosphate -> 2-Oxoglutarate + L-Histidinol phosphate in the cytosol. histidinol-phosphate transaminase (EC 2.6.1.9), encoded by EKO11_1773.
- H2O + L-Histidinol phosphate -> L-Histidinol + Phosphate in the cytosol. histidinol-phosphatase (EC 3.1.3.15), encoded by EKO11_1772.
- H2O + L-Histidinol + 2 NAD+ -> 3 H+ + L-Histidine + 2 NADH in the cytosol. histidinol dehydrogenase (EC 1.1.1.23), encoded by EKO11_1774.